AGORA2 Escherichia coli STEC C165 02: Purine catabolism
Organism: Escherichia coli STEC C165 02
15 reactions and 15 genes.

- 5-amino-1-(5-phospho-D-ribosyl)imidazole-4-carboxylate + H+ → 5-amino-1-(5-phospho-D-ribosyl)imidazole + CO2 in the cytosol. 5aizc decarboxylase (EC 4.1.1.21), encoded by (BD21_RS05285 and BD21_RS05280) or BD21_RS05280 or BD21_RS05285. MetaNetX MNXR81638.
- Adenosine + H2O + H+ → Inosine + Ammonium in the cytosol. Adenosine Deaminase (EC 3.5.4.4), encoded by BD21_RS11230. Rhea 24411; KEGG R01560; MetaNetX MNXR95432.
- Inosine + phosphate ⇌ Hypoxanthine + alpha-D-Ribose 1-phosphate in the cytosol. Purine-Nucleoside Phosphorylase (Inosine) (EC 2.4.2.1, 2.4.2.15), encoded by BD21_RS02580. Rhea 27649; KEGG R01863; MetaNetX MNXR103347.
- Deoxyinosine + phosphate ⇌ 2-Deoxy-D-ribose 1-phosphate + Hypoxanthine in the cytosol. Purine-Nucleoside Phosphorylase (Deoxyinosine) (EC 2.4.2.1, 2.4.2.4), encoded by BD21_RS02580. Rhea 27753; KEGG R02748; MetaNetX MNXR103348.
- 2-deoxyadenosine + phosphate ⇌ 2-Deoxy-D-ribose 1-phosphate + Adenine in the cytosol. Purine-Nucleoside Phosphorylase (Deoxyadenosine) (EC 2.4.2.1), encoded by BD21_RS02580. Rhea 27745; KEGG R02557; MetaNetX MNXR103344.
- Deoxyguanosine + phosphate ⇌ 2-Deoxy-D-ribose 1-phosphate + Guanine in the cytosol. Purine-Nucleoside Phosphorylase (Deoxyguanosine) (EC 2.4.2.1, 2.4.2.4), encoded by BD21_RS02580. Rhea 27741; KEGG R01969; MetaNetX MNXR103346.
- Guanine + H2O + H+ → Ammonium + Xanthine in the cytosol. Guanine Deaminase (EC 3.5.4.3), encoded by BD21_RS18460. Rhea 14668; KEGG R01676; MetaNetX MNXR100464.
- Diphosphate + Xanthosine 5-phosphate ⇌ 5-Phospho-alpha-D-ribose 1-diphosphate + Xanthine in the cytosol. Xanthine phosphoribosyltransferase, reversible (EC 2.4.2.22, 2.4.2.8), encoded by BD21_RS03345. MetaNetX MNXR70076.
- H2O + NAD+ + Xanthine → H+ + NADH + Urate in the cytosol. Xanthine:NAD+ Oxidoreductase (EC 1.17.1.4), encoded by BD21_RS18385 and BD21_RS18380 and BD21_RS18375. MetaNetX MNXR5348.
- Guanosine + phosphate ⇌ Guanine + alpha-D-Ribose 1-phosphate in the cytosol. Purine-Nucleoside Phosphorylase (Guanosine) (EC 2.4.2.1, 2.4.2.15), encoded by BD21_RS02580. Rhea 13236; KEGG R02147; MetaNetX MNXR103345.
- Adenosine + H2O → Adenine + D-ribose in the cytosol. adenosine hydrolase (EC 3.2.2.8), encoded by BD21_RS14615 or BD21_RS02860. MetaNetX MNXR68287.
- Allantoin + H2O → allantoate + H+ in the cytosol. allantoinase (EC 3.5.2.5), encoded by BD21_RS05230. MetaNetX MNXR81659.
- H2O + IMP → Inosine + phosphate in the cytosol. 5-Nucleotidase (IMP) (EC 3.1.3.5, 3.1.3.99), encoded by BD21_RS05065 or BD21_RS24780. Rhea 27721; KEGG R01126; MetaNetX MNXR102030.
- NAD+ + (-)-Ureidoglycolate → H+ + NADH + Oxalureate in the cytosol. ureidoglycolate dehydrogenase (EC 1.1.1.154), encoded by BD21_RS05255. MetaNetX MNXR5296.
- NADP+ + (-)-Ureidoglycolate ⇌ H+ + NADPH + Oxalureate in the cytosol. (S)-urdglyc[c]:nad[c]P+ oxidoreductase (EC 1.1.1.154), encoded by BD21_RS05255. MetaNetX MNXR6856.

Genes: BD21_RS05285, BD21_RS05280, BD21_RS11230, BD21_RS14615, BD21_RS02860, BD21_RS05230, BD21_RS18460, BD21_RS05065, BD21_RS24780, BD21_RS02580, BD21_RS05255, BD21_RS03345, BD21_RS18385, BD21_RS18380, BD21_RS18375